Organism: Bos taurus
Category: Metabolite Pathway / Metabolic
Propagated by homology from SMP0034382

Reactions among these elements:
1. Dihydroxyacetone phosphate + NADH => Glycerol 3-phosphate + NAD; enzyme: Glycerol-3-phosphate dehydrogenase [NAD(+)], cytoplasmic (GPD1)
2. Eicosanoyl-CoA + Glycerol 3-phosphate => Coenzyme A + LysoPA(20:0/0:0); enzyme: Glycerol-3-phosphate acyltransferase (GNPAT)
3. LysoPA(20:0/0:0) + Isodocosanoyl-CoA => Coenzyme A + PA(20:0/i-22:0); enzyme: 1-Acyl-sn-glycerol-3-phosphate acyltransferase (AGPAT1)
4. PA(20:0/i-22:0) + Water => DG(20:0/i-22:0/0:0) + Phosphate; enzyme: Phosphatidate phosphatase
5. DG(20:0/i-22:0/0:0) + Isoheptadecanoyl-CoA => TG(20:0/i-22:0/i-17:0) + Coenzyme A; enzyme: Diacylglycerol O-acyltransferase

Proteins:
Glycerol-3-phosphate dehydrogenase [NAD(+)], cytoplasmic (GPD1, Q5EA88)

Metabolites:
Coenzyme A; DG(20:0/i-22:0/0:0); Dihydroxyacetone phosphate; Eicosanoyl-CoA; Glycerol 3-phosphate; Hydrogen Ion; Isodocosanoyl-CoA; Isoheptadecanoyl-CoA; LysoPA(20:0/0:0); NAD; NADH; PA(20:0/i-22:0); Phosphate; TG(20:0/i-22:0/i-17:0); Water

Description:
A triglyceride (TG, triacylglycerol, TAG, or triacylglyceride) is an ester derived from glycerol and three fatty acids. Triglycerides are the main constituents of body fat in humans and other animals, as well as vegetable fat. They are also present in the blood to enable the bidirectional transference of adipose fat and blood glucose from the liver, and are a major component of human skin oils. (Wikipedia) De novo biosynthesis of triglycerides is also known as the phosphatidic acid pathway, and it is mainly associated with the liver and adipose tissue. All membrane-localized enzymes are coloured dark green in the image. First, dihydroxyacetone phosphate (or glycerone phosphate) from glycolysis is used by the cytosolic enzyme glycerol-3-phosphate dehydrogenase [NAD(+)] to synthesize sn-glycerol 3-phosphate. Second, the mitochondrial outer membrane enzyme glycerol-3-phosphate acyltransferase esterifies an acyl-group to the sn-1 position of sn-glycerol 3-phosphate to form 1-acyl-sn-glycerol 3-phosphate (lysophosphatidic acid or LPA). The next three steps are localized to the endoplasmic reticulum membrane. The enzyme 1-acyl-sn-glycerol-3-phosphate acyltransferase converts LPA into phosphatidic acid (1,2-diacyl-sn-glycerol 3-phosphate) by esterifying an acyl-group to the sn-2 position of the glycerol backbone. Next, magnesium-dependent phosphatidate phosphatase catalyzes the conversion of phosphatidic acid into diacylglycerol. Last, the enzyme diacylglycerol O-acyltransferase synthesizes triacylglycerol from diacylglycerol and a fatty acyl-CoA.

References:
PMID 16305752, PMID 16276094, PMID 11860120, PMID 19393038, PMID 11827942, PMID 12077321

Pathway: De Novo Triacylglycerol Biosynthesis TG(20:0/i-22:0/i-17:0) (SMP0160062, PW161731)